Eubacterium_hallii_DSM_3353_SEED_model (Waschina/gapseqEval): Peptidoglycan biosynthesis
Organism: Anaerobutyricum hallii DSM 3353
7 reactions and 5 genes.
The model file names no subsystems; reactions are grouped by the subsystem or pathway that their identifiers have in BiGG, VMH, KEGG or MetaCyc, so a group may be only a fragment of its pathway.

reaction | equation | compartment | EC | gene rule | PMID
UDP N acetylmuramoyl L alanyl D glutamate L lysine gamma ligase ADP forming | ATP + L-Lysine + UDP-N-acetylmuramoyl-L-alanyl-D-glutamate <=> ADP + Phosphate + H+ + UDP-N-acetylmuramoyl-L-alanyl-D-glutamyl-L-lysine | cytosol_0 | 6.3.2.7 | fig|411469.11.peg.1857 | -
Undecaprenyl-diphosphate phosphohydrolase | H2O + Bactoprenyl diphosphate => Phosphate + 2 H+ + Undecaprenylphosphate | cytosol_0 | 3.6.1.27 | fig|411469.11.peg.1333 | -
UDPMurAcoyl L Ala D gamma Glu L Lys D Ala D Ala undecaprenyl phosphate phospho N acetylmuramoyl pentapeptide transferase | Undecaprenylphosphate + UDPMurAc(oyl-L-Ala-D-gamma-Glu-L-Lys-D-Ala-D-Ala) <=> UMP + MurAc(oyl-L-Ala-D-gamma-Glu-L-Lys-D-Ala-D-Ala)-diphospho- undecaprenol | cytosol_0 | 2.7.8.13 | fig|411469.11.peg.930 | -
UDP N acetylmuramoyl L alanyl gamma D glutamyl meso 2 6 diaminopimeloyl D alanyl D alanine undecaprenyl phosphate phospho N acetylmuramoyl pentapeptide transferase | Undecaprenylphosphate + UDP-N-acetylmuramoyl-L-alanyl-D-glutamyl-6-carboxy-L-lysyl-D-alanyl- D-alanine <=> UMP + Undecaprenyl-diphospho-N-acetylmuramoyl-L-alanyl-D-glutamyl-meso-2-6-diaminopimeloyl-D-alanyl-D-alanine | cytosol_0 | 2.7.8.13 | fig|411469.11.peg.930 | -
UDP N acetyl D glucosamine undecaprenyl diphospho N acetylmuramoyl L alanyl gamma D glutamyl meso 2 6 diaminopimeloyl D alanyl D alanine 4 beta N acetylglucosaminlytransferase | UDP-N-acetylglucosamine + Undecaprenyl-diphospho-N-acetylmuramoyl-L-alanyl-D-glutamyl-meso-2-6-diaminopimeloyl-D-alanyl-D-alanine <=> UDP + Undecaprenyl-diphospho-N-acetylmuramoyl--N-acetylglucosamine-L-ala-D-glu-meso-2-6-diaminopimeloyl-D-ala-D-ala | cytosol_0 | 2.4.1.227 | fig|411469.11.peg.2940 | -
UDP N acetyl D glucosamine N acetyl alpha D muramyloyl L Ala gamma D Glu L Lys D Ala D Ala diphosphoundecaprenol 4 beta N acetylglucosaminlytransferase | UDP-N-acetylglucosamine + MurAc(oyl-L-Ala-D-gamma-Glu-L-Lys-D-Ala-D-Ala)-diphospho- undecaprenol <=> UDP + Undecaprenyl-diphospho-N-acetylmuramoyl-(N-acetylglucosamine)-L-alanyl-gamma-D-glutamyl-L-lysyl-D-alanyl-D-alanine | cytosol_0 | 2.4.1.227 | fig|411469.11.peg.2940 | -
Undecaprenyl diphospho N acetylmuramoyl N acetylglucosamine L alanyl gamma D glutamyl L lysyl D alanyl D alanine ammonia ligase ADP forming | ATP + NH3 + Undecaprenyl-diphospho-N-acetylmuramoyl-(N-acetylglucosamine)-L-alanyl-gamma-D-glutamyl-L-lysyl-D-alanyl-D-alanine => ADP + Phosphate + H+ + Undecaprenyl-diphospho-N-acetylmuramoyl-(N-acetylglucosamine)-L-alanyl-D-isoglutaminyl-L-lysyl-D-alanyl-D-alanine | cytosol_0 | 6.3.5.- | fig|411469.11.peg.619 | -

Genes: fig|411469.11.peg.2940, fig|411469.11.peg.930, fig|411469.11.peg.1857, fig|411469.11.peg.619, fig|411469.11.peg.1333